Path2Models BMID000000140252: Dioxin degradation
Organism: Syntrophobacter fumaroxidans (strain DSM 10017 / MPOB)
2 reactions and 5 genes.
The model assigns no subsystems; reactions are grouped by the KEGG pathway of their KEGG reaction, so a group may be only a fragment of its pathway. Arrows are two-way because the pipeline did not curate directions.

1. acetaldehyde:NAD+ oxidoreductase (CoA-acetylating) (MNXR353_i), EC 1.2.1.10
   H(+) + NADH(2-) + acetyl-CoA(4-) ⇌ CoA + acetaldehyde + NAD(+)  (intracellular)
   Genes: MetaCyc_GH6P_852_MONOMER or MetaCyc_GH6P_1111_MONOMER or MetaCyc_GH6P_2241_MONOMER or MetaCyc_GH6P_3126_MONOMER

2. R03966 (MNXR59574_i), EC 5.3.2.-, 5.3.2.6
   (3E)-2-oxohex-3-enedioate ⇌ (3E)-2-oxohex-3-enedioate  (intracellular)
   Genes: Sfum_2301